# Lysine biosynthesis - Corynebacterium pseudotuberculosis 48252
KEGG pathway cpse00300
Organism: Corynebacterium pseudotuberculosis 48252 (Prokaryotes > Bacteria > Actinomycetota > Corynebacterium)
Genes are placed on KEGG's reference pathway by orthology. The organism may not use every step.
Class: Metabolism > Amino acid metabolism

[Lysine biosynthesis, succinyl-DAP pathway, aspartate => lysine (module M00016, complete in this genome)]
1. L-Aspartate => 4-Phospho-L-aspartate. ATP + L-Aspartate <=> ADP + 4-Phospho-L-aspartate (R00480, EC 2.7.2.4). Catalysed by aspartate kinase: CPTA_00700.
2. 4-Phospho-L-aspartate => L-Aspartate 4-semialdehyde. L-Aspartate 4-semialdehyde + Orthophosphate + NADP+ <=> 4-Phospho-L-aspartate + NADPH + H+ (R02291, EC 1.2.1.11). Catalysed by aspartate-semialdehyde dehydrogenase: CPTA_00703.
3. L-Aspartate 4-semialdehyde => (2S,4S)-4-Hydroxy-2,3,4,5-tetrahydrodipicolinate. L-Aspartate 4-semialdehyde + Pyruvate <=> (2S,4S)-4-Hydroxy-2,3,4,5-tetrahydrodipicolinate + H2O (R10147, EC 4.3.3.7). Catalysed by 4-hydroxy-tetrahydrodipicolinate synthase: CPTA_00007, CPTA_00478, CPTA_01843.
4. (2S,4S)-4-Hydroxy-2,3,4,5-tetrahydrodipicolinate => 2,3,4,5-Tetrahydrodipicolinate. 2,3,4,5-Tetrahydrodipicolinate + NAD+ + H2O <=> (2S,4S)-4-Hydroxy-2,3,4,5-tetrahydrodipicolinate + NADH + H+ (R04198, EC 1.17.1.8). Catalysed by 4-hydroxy-tetrahydrodipicolinate reductase: CPTA_01846. Alternatively: 2,3,4,5-Tetrahydrodipicolinate + NADP+ + H2O <=> (2S,4S)-4-Hydroxy-2,3,4,5-tetrahydrodipicolinate + NADPH + H+ (R04199, EC 1.17.1.8). Catalysed by 4-hydroxy-tetrahydrodipicolinate reductase: CPTA_01846.
5. 2,3,4,5-Tetrahydrodipicolinate => N-Succinyl-2-L-amino-6-oxoheptanedioate. Succinyl-CoA + 2,3,4,5-Tetrahydrodipicolinate + H2O <=> CoA + N-Succinyl-2-L-amino-6-oxoheptanedioate (R04365, EC 2.3.1.117). Catalysed by 2,3,4,5-tetrahydropyridine-2,6-dicarboxylate N-succinyltransferase: CPTA_01331, CPTA_01333.
6. N-Succinyl-2-L-amino-6-oxoheptanedioate <=> N-Succinyl-LL-2,6-diaminoheptanedioate. N-Succinyl-LL-2,6-diaminoheptanedioate + 2-Oxoglutarate <=> N-Succinyl-2-L-amino-6-oxoheptanedioate + L-Glutamate (R04475, EC 2.6.1.17). Catalysed by acetylornithine/N-succinyldiaminopimelate aminotransferase: CPTA_01518; N-succinyldiaminopimelate aminotransferase: CPTA_01138.
7. N-Succinyl-LL-2,6-diaminoheptanedioate => LL-2,6-Diaminoheptanedioate. N-Succinyl-LL-2,6-diaminoheptanedioate + H2O <=> Succinate + LL-2,6-Diaminoheptanedioate (R02734, EC 3.5.1.18). Catalysed by succinyl-diaminopimelate desuccinylase: CPTA_01334.
8. LL-2,6-Diaminoheptanedioate <=> meso-2,6-Diaminoheptanedioate (R02735, EC 5.1.1.7). Catalysed by diaminopimelate epimerase: CPTA_01819.
9. meso-2,6-Diaminoheptanedioate => L-Lysine. meso-2,6-Diaminoheptanedioate <=> L-Lysine + CO2 (R00451, EC 4.1.1.20). Catalysed by diaminopimelate decarboxylase: CPTA_01171, CPTA_01388.

[Further reactions]
meso-2,6-Diaminoheptanedioate => UDP-N-acetylmuramoyl-L-alanyl-gamma-D-glutamyl-meso-2,6-diaminopimelate. ATP + UDP-N-acetylmuramoyl-L-alanyl-D-glutamate + meso-2,6-Diaminoheptanedioate <=> ADP + Orthophosphate + UDP-N-acetylmuramoyl-L-alanyl-gamma-D-glutamyl-meso-2,6-diaminopimelate (R02788, EC 6.3.2.13). Catalysed by UDP-N-acetylmuramoyl-L-alanyl-D-glutamate--2,6-diaminopimelate ligase: CPTA_01984.
UDP-N-acetylmuramoyl-L-alanyl-gamma-D-glutamyl-meso-2,6-diaminopimelate => UDP-N-acetylmuramoyl-L-alanyl-D-glutamyl-6-carboxy-L-lysyl-D-alanyl-D-alanine. ATP + UDP-N-acetylmuramoyl-L-alanyl-gamma-D-glutamyl-meso-2,6-diaminopimelate + D-Alanyl-D-alanine <=> ADP + Orthophosphate + UDP-N-acetylmuramoyl-L-alanyl-D-glutamyl-6-carboxy-L-lysyl-D-alanyl-D-alanine (R04617, EC 6.3.2.10). Catalysed by UDP-N-acetylmuramoyl-tripeptide--D-alanyl-D-alanine ligase: CPTA_01983.
L-Homoserine <=> L-Aspartate 4-semialdehyde. L-Homoserine + NAD+ <=> L-Aspartate 4-semialdehyde + NADH + H+ (R01773, EC 1.1.1.3). Catalysed by homoserine dehydrogenase: CPTA_01389.
L-Homoserine <=> L-Aspartate 4-semialdehyde. L-Homoserine + NADP+ <=> L-Aspartate 4-semialdehyde + NADPH + H+ (R01775, EC 1.1.1.3). Catalysed by homoserine dehydrogenase: CPTA_01389.

[Modules complete in this genome]
Lysine biosynthesis, succinyl-DAP pathway, aspartate => lysine (M00016)
